# De Novo Triacylglycerol Biosynthesis TG(22:0/14:1(9Z)/24:1(15Z)) (SMP0019641, PW020516)

Organism: Homo sapiens
Category: Metabolic

## Description
A triglyceride (TG, triacylglycerol, TAG, or triacylglyceride) is an ester derived from glycerol and three fatty acids. Triglycerides are the main constituents of body fat in humans and other animals, as well as vegetable fat. They are also present in the blood to enable the bidirectional transference of adipose fat and blood glucose from the liver, and are a major component of human skin oils. (Wikipedia) De novo biosynthesis of triglycerides is also known as the phosphatidic acid pathway, and it is mainly associated with the liver and adipose tissue. All membrane-localized enzymes are coloured dark green in the image. First, dihydroxyacetone phosphate (or glycerone phosphate) from glycolysis is used by the cytosolic enzyme glycerol-3-phosphate dehydrogenase [NAD(+)] to synthesize sn-glycerol 3-phosphate. Second, the mitochondrial outer membrane enzyme glycerol-3-phosphate acyltransferase esterifies an acyl-group to the sn-1 position of sn-glycerol 3-phosphate to form 1-acyl-sn-glycerol 3-phosphate (lysophosphatidic acid or LPA). The next three steps are localized to the endoplasmic reticulum membrane. The enzyme 1-acyl-sn-glycerol-3-phosphate acyltransferase converts LPA into phosphatidic acid (1,2-diacyl-sn-glycerol 3-phosphate) by esterifying an acyl-group to the sn-2 position of the glycerol backbone. Next, magnesium-dependent phosphatidate phosphatase catalyzes the conversion of phosphatidic acid into diacylglycerol. Last, the enzyme diacylglycerol O-acyltransferase synthesizes triacylglycerol from diacylglycerol and a fatty acyl-CoA.

## Steps
1. NADH + Dihydroxyacetone phosphate + Hydrogen Ion => NAD + Glycerol 3-phosphate; catalyst: Glycerol-3-phosphate dehydrogenase [NAD(+)], cytoplasmic (GPD1)
2. Docosanoyl-CoA + Glycerol 3-phosphate => Coenzyme A + LPA(22:0/0:0); catalyst: Glycerol-3-phosphate acyltransferase 1, mitochondrial (GPAM)
3. Myristoleoyl-CoA + LPA(22:0/0:0) => Coenzyme A + PA(22:0/14:1(9Z)); catalyst: 1-acyl-sn-glycerol-3-phosphate acyltransferase alpha (AGPAT1)
4. PA(22:0/14:1(9Z)) + Water => DG(22:0/14:1(9Z)/0:0) + Phosphate; catalyst: Phosphatidate phosphatase LPIN1 (LPIN1)
5. DG(22:0/14:1(9Z)/0:0) + Nervonoyl-CoA => Coenzyme A + TG(22:0/14:1(9Z)/24:1(15Z)); catalyst: Diacylglycerol O-acyltransferase 1 (DGAT1)

## Linked pathways
Glycolysis via Dihydroxyacetone phosphate

## Proteins
Glycerol-3-phosphate acyltransferase 1, mitochondrial (GPAM, Q9HCL2); Glycerol-3-phosphate dehydrogenase [NAD(+)], cytoplasmic (GPD1, P21695); 1-acyl-sn-glycerol-3-phosphate acyltransferase alpha (AGPAT1, Q99943); Diacylglycerol O-acyltransferase 1 (DGAT1, O75907); Phosphatidate phosphatase LPIN1 (LPIN1, Q14693)

## Metabolites
Coenzyme A; DG(22:0/14:1(9Z)/0:0); Dihydroxyacetone phosphate; Docosanoyl-CoA; Glycerol 3-phosphate; Hydrogen Ion; LPA(22:0/0:0); Myristoleoyl-CoA; NAD; NADH; Nervonoyl-CoA; PA(22:0/14:1(9Z)); Phosphate; TG(22:0/14:1(9Z)/24:1(15Z)); Water

## References
PMID 18238778, PMID 21873652, PMID 16214399, PMID 8944226, PMID 24549054, PMID 7772607, PMID 14702039, PMID 17974005